De Novo Triacylglycerol Biosynthesis TG(15:0/18:1(11Z)/16:1(9Z)) (SMP0017160, PW018035)

Organism: Homo sapiens
Category: Metabolite Pathway / Metabolic

Description:
A triglyceride (TG, triacylglycerol, TAG, or triacylglyceride) is an ester derived from glycerol and three fatty acids. Triglycerides are the main constituents of body fat in humans and other animals, as well as vegetable fat. They are also present in the blood to enable the bidirectional transference of adipose fat and blood glucose from the liver, and are a major component of human skin oils. (Wikipedia) De novo biosynthesis of triglycerides is also known as the phosphatidic acid pathway, and it is mainly associated with the liver and adipose tissue. All membrane-localized enzymes are coloured dark green in the image. First, dihydroxyacetone phosphate (or glycerone phosphate) from glycolysis is used by the cytosolic enzyme glycerol-3-phosphate dehydrogenase [NAD(+)] to synthesize sn-glycerol 3-phosphate. Second, the mitochondrial outer membrane enzyme glycerol-3-phosphate acyltransferase esterifies an acyl-group to the sn-1 position of sn-glycerol 3-phosphate to form 1-acyl-sn-glycerol 3-phosphate (lysophosphatidic acid or LPA). The next three steps are localized to the endoplasmic reticulum membrane. The enzyme 1-acyl-sn-glycerol-3-phosphate acyltransferase converts LPA into phosphatidic acid (1,2-diacyl-sn-glycerol 3-phosphate) by esterifying an acyl-group to the sn-2 position of the glycerol backbone. Next, magnesium-dependent phosphatidate phosphatase catalyzes the conversion of phosphatidic acid into diacylglycerol. Last, the enzyme diacylglycerol O-acyltransferase synthesizes triacylglycerol from diacylglycerol and a fatty acyl-CoA.

Steps:
1. NADH + Dihydroxyacetone phosphate + Hydrogen Ion => NAD + Glycerol 3-phosphate; enzyme: Glycerol-3-phosphate dehydrogenase [NAD(+)], cytoplasmic (GPD1)
2. Pentadecanoyl-CoA + Glycerol 3-phosphate => Coenzyme A + LPA(15:0/0:0); enzyme: Glycerol-3-phosphate acyltransferase 1, mitochondrial (GPAM)
3. LPA(15:0/0:0) + cis-Vaccenoyl-CoA => Coenzyme A + PA(15:0/18:1(11Z)); enzyme: 1-acyl-sn-glycerol-3-phosphate acyltransferase alpha (AGPAT1)
4. Water + PA(15:0/18:1(11Z)) => DG(15:0/18:1(11Z)/0:0) + Phosphate; enzyme: Phosphatidate phosphatase LPIN1 (LPIN1)
5. DG(15:0/18:1(11Z)/0:0) + Palmitoleyl-CoA => Coenzyme A + TG(15:0/18:1(11Z)/16:1(9Z)); enzyme: Diacylglycerol O-acyltransferase 1 (DGAT1)

Linked pathways:
Glycolysis via Dihydroxyacetone phosphate

Proteins:
Glycerol-3-phosphate acyltransferase 1, mitochondrial (GPAM, Q9HCL2); Glycerol-3-phosphate dehydrogenase [NAD(+)], cytoplasmic (GPD1, P21695); 1-acyl-sn-glycerol-3-phosphate acyltransferase alpha (AGPAT1, Q99943); Diacylglycerol O-acyltransferase 1 (DGAT1, O75907); Phosphatidate phosphatase LPIN1 (LPIN1, Q14693)

Metabolites:
Coenzyme A; DG(15:0/18:1(11Z)/0:0); Dihydroxyacetone phosphate; Glycerol 3-phosphate; Hydrogen Ion; LPA(15:0/0:0); NAD; NADH; PA(15:0/18:1(11Z)); Palmitoleyl-CoA; Pentadecanoyl-CoA; Phosphate; TG(15:0/18:1(11Z)/16:1(9Z)); Water; cis-Vaccenoyl-CoA

References:
PMID 18238778, PMID 21873652, PMID 16214399, PMID 8944226, PMID 24549054, PMID 7772607, PMID 14702039, PMID 17974005